# Cardiolipin Biosynthesis CL(18:4(6Z,9Z,12Z,15Z)/16:0/20:5(5Z,8Z,11Z,14Z,17Z)/22:5(7Z,10Z,13Z,16Z,19Z)) (SMP0659730)

Organism: Rattus norvegicus
Category: Metabolite Pathway / Metabolic

## Description
Cardiolipin (CL) is an important component of the inner mitochondrial membrane where it constitutes about 20% of the total lipid composition. It is essential for the optimal function of numerous enzymes that are involved in mitochondrial energy metabolism (Wikipedia). Cardiolipin biosynthesis occurs mainly in the mitochondria, but there also exists an alternative synthesis route for CDP-diacylglycerol that takes place in the endoplasmic reticulum. This second route may supplement this pathway. All membrane-localized enzymes are coloured dark green in the image. First, dihydroxyacetone phosphate (or glycerone phosphate) from glycolysis is used by the cytosolic enzyme glycerol-3-phosphate dehydrogenase [NAD(+)] to synthesize sn-glycerol 3-phosphate. Second, the mitochondrial outer membrane enzyme glycerol-3-phosphate acyltransferase esterifies an acyl-group to the sn-1 position of sn-glycerol 3-phosphate to form 1-acyl-sn-glycerol 3-phosphate (lysophosphatidic acid or LPA). Third, the enzyme 1-acyl-sn-glycerol-3-phosphate acyltransferase converts LPA into phosphatidic acid (PA or 1,2-diacyl-sn-glycerol 3-phosphate) by esterifying an acyl-group to the sn-2 position of the glycerol backbone. PA is then transferred to the inner mitochondrial membrane to continue cardiolipin synthesis. Fourth, magnesium-dependent phosphatidate cytidylyltransferase catalyzes the conversion of PA into CDP-diacylglycerol. Fifth, CDP-diacylglycerol--glycerol-3-phosphate 3-phosphatidyltransferase synthesizes phosphatidylglycerophosphate (PGP). Sixth, phosphatidylglycerophosphatase and protein-tyrosine phosphatase dephosphorylates PGP to form phosphatidylglycerol (PG). Last, cardiolipin synthase catalyzes the synthesis of cardiolipin by transferring a phosphatidyl group from a second CDP-diacylglycerol to PG. It requires a divalent metal cation cofactor.

## References
PMID 15057822, PMID 22673903, PMID 15489334, PMID 15632090